One subsystem of E. coli iJR904 (bioasp/meneco-pp), a genome-scale metabolic model of an organism or community that the file does not name: 6 reactions.
The model file names no subsystems; reactions are grouped by the subsystem or pathway that their identifiers have in BiGG, VMH, KEGG or MetaCyc, so a group may be only a fragment of its pathway.

- Acetyl-CoA + Glyoxylate + H2O -> H+ + mal-L + Coenzyme A in the cytosol. Malate synthase (EC 2.3.3.9), no gene assigned.
- mal-L + Nicotinamide adenine dinucleotide -> Pyruvate + CO2 + Nicotinamide adenine dinucleotide - reduced in the cytosol. Malic enzyme (NAD) (EC 1.1.1.38, 1.1.1.39), no gene assigned.
- H2O + Diphosphate -> H+ + 2 Phosphate in the cytosol. Inorganic diphosphatase (EC 3.6.1.1), no gene assigned.
- H2O + Inorganic triphosphate -> H+ + Diphosphate + Phosphate in the cytosol. Inorganic triphosphatase (EC 3.6.1.25), no gene assigned.
- CO2 + H2O + Phosphoenolpyruvate -> H+ + Phosphate + Oxaloacetate in the cytosol. Phosphoenolpyruvate carboxylase (EC 4.1.1.31), no gene assigned.
- ATP C10H12N5O13P3 + Oxaloacetate -> CO2 + ADP C10H12N5O10P2 + Phosphoenolpyruvate in the cytosol. Phosphoenolpyruvate carboxykinase (EC 4.1.1.49), no gene assigned.

Subsystem: Anaplerotic Reactions